One subsystem of Path2Models BMID000000142137, a genome-scale metabolic model of Mycoplasma gallisepticum VA94_7994-1-7P: 23 reactions and 16 genes.
The model assigns no subsystems; reactions are grouped by the KEGG pathway of their KEGG reaction, so a group may be only a fragment of its pathway. Arrows are two-way because the pipeline did not curate directions.

- D-fructofuranose 1,6-bisphosphate(4-) <-> D-glyceraldehyde 3-phosphate + glycerone phosphate in the intracellular. D-fructose-1,6-bisphosphate D-glyceraldehyde-3-phosphate-lyase (glycerone-phosphate-forming) (EC 4.1.2.13), encoded by HFMG94VAA_5108.
- H(+) + NADH(2-) + 3-phosphonato-D-glyceroyl phosphate(4-) <-> D-glyceraldehyde 3-phosphate + NAD(+) + phosphate in the intracellular. D-glyceraldehyde-3-phosphate:NAD+ oxidoreductase (phosphorylating) (EC 1.2.1.12, 1.2.1.13, 1.2.1.59), encoded by HFMG94VAA_2428 or HFMG94VAA_4390.
- glycerone phosphate <-> D-glyceraldehyde 3-phosphate in the intracellular. D-glyceraldehyde-3-phosphate aldose-ketose-isomerase (EC 5.3.1.1), encoded by HFMG94VAA_4511.
- H(+) + 3-phosphonato-D-glyceroyl phosphate(4-) + NADPH <-> NADP(+) + D-glyceraldehyde 3-phosphate + phosphate in the intracellular. D-glyceraldehyde-3-phosphate:NADP+ oxidoreductase (phosphorylating) (EC 1.2.1.13, 1.2.1.59), encoded by HFMG94VAA_2428 or HFMG94VAA_4390.
- H(+) + NADH(2-) + pyruvate <-> (S)-lactate + NAD(+) in the intracellular. (S)-Lactate:NAD+ oxidoreductase (EC 1.1.1.27), encoded by HFMG94VAA_0475.
- H(+) + NADH(2-) + Enzyme N6-(lipoyl)lysine <-> dihydrolipoylprotein + NAD(+) in the intracellular. enzyme N6-(dihydrolipoyl)lysine:NAD+ oxidoreductase (EC 1.8.1.4), encoded by HFMG94VAA_3678 or HFMG94VAA_3682 or HFMG94VAA_3688 or HFMG94VAA_3694.
- dihydrolipoylprotein + acetyl-CoA(4-) <-> CoA + [Dihydrolipoyllysine-residue acetyltransferase] S-acetyldihydrolipoyllysine in the intracellular. acetyl-CoA:enzyme N6-(dihydrolipoyl)lysine S-acetyltransferase (EC 2.3.1.12), encoded by HFMG94VAA_3682 or HFMG94VAA_3678 or HFMG94VAA_3688 or HFMG94VAA_3694.
- H(+) + [Dihydrolipoyllysine-residue acetyltransferase] S-acetyldihydrolipoyllysine + Thiamine diphosphate <-> 2-Hydroxyethyl-ThPP + Enzyme N6-(lipoyl)lysine in the intracellular. R03270 (EC 1.2.4.1), encoded by HFMG94VAA_3688 or HFMG94VAA_3694 or HFMG94VAA_3678 or HFMG94VAA_3682.
- H(+) + H(+) + pyruvate + Thiamine diphosphate <-> CO(2) + 2-Hydroxyethyl-ThPP in the intracellular. pyruvate:thiamin diphosphate acetaldehydetransferase (decarboxylating) (EC 1.2.4.1, 2.2.1.6, 4.1.1.1), encoded by HFMG94VAA_3688 or HFMG94VAA_3694 or HFMG94VAA_3678 or HFMG94VAA_3682.
- H(+) + CO(2) + reduced ferredoxin + acetyl-CoA(4-) <-> CoA + oxidized ferredoxin + pyruvate in the intracellular. pyruvate:ferredoxin 2-oxidoreductase (CoA-acetylating) (EC 1.2.7.-, 1.2.7.1), encoded by HFMG94VAA_3678 or HFMG94VAA_3682 or HFMG94VAA_3688 or HFMG94VAA_3694.
- pyruvate + ATP <-> H(+) + ADP + phosphoenolpyruvate in the intracellular. ATP:pyruvate 2-O-phosphotransferase (EC 2.7.1.40), encoded by HFMG94VAA_3662.
- H2O + phosphoenolpyruvate <-> 2-phospho-D-glycerate in the intracellular. 2-phospho-D-glycerate hydro-lyase (phosphoenolpyruvate-forming) (EC 4.2.1.11), encoded by HFMG94VAA_3891.
- 3-phospho-D-glycerate <-> 2-phospho-D-glycerate in the intracellular. 2-Phospho-D-glycerate 2,3-phosphomutase (EC 5.4.2.1, 5.4.2.4), encoded by HFMG94VAA_4505.
- H(+) + D-fructofuranose 1,6-bisphosphate(4-) + ADP <-> ATP + beta-D-fructofuranose 6-phosphate(2-) in the intracellular. ATP:D-fructose-6-phosphate 1-phosphotransferase (EC 2.7.1.11), encoded by HFMG94VAA_3665.
- beta-D-fructofuranose 6-phosphate(2-) <-> alpha-D-glucose 6-phosphate(2-) in the intracellular. alpha-D-Glucose 6-phosphate ketol-isomerase (EC 5.3.1.9), encoded by HFMG94VAA_4957.
- 2 H(+) + alpha-D-glucose 6-phosphate(2-) + Protein histidine <-> D-glucopyranose + Protein N(pi)-phospho-L-histidine in the intracellular. Protein-N(pai)-phosphohistidine:sugar N(pai)-phosphotransferase (EC 2.7.1.69), encoded by HFMG94VAA_0997.
- 2 H(+) + arbutin 6-phosphate + Protein histidine <-> hydroquinone O-beta-D-glucopyranoside + Protein N(pi)-phospho-L-histidine in the intracellular. Protein-N(pai)-phosphohistidine:sugar N(pai)-phosphotransferase (EC 2.7.1.69), encoded by HFMG94VAA_0997.
- 2 H(+) + salicin-6-phosphate + Protein histidine <-> salicin + Protein N(pi)-phospho-L-histidine in the intracellular. Protein-N(pai)-phosphohistidine:sugar N(pai)-phosphotransferase (EC 2.7.1.69), encoded by HFMG94VAA_0997.
- alpha-D-glucose 6-phosphate(2-) <-> beta-D-glucose 6-phosphate(2-) in the intracellular. alpha-D-Glucose 6-phosphate ketol-isomerase (EC 5.1.3.15, 5.3.1.9), encoded by HFMG94VAA_4957.
- beta-D-fructofuranose 6-phosphate(2-) <-> beta-D-glucose 6-phosphate(2-) in the intracellular. D-glucose-6-phosphate aldose-ketose-isomerase (EC 5.3.1.9), encoded by HFMG94VAA_4957.
- H2O + D-fructofuranose 1,6-bisphosphate(4-) <-> beta-D-fructofuranose 6-phosphate(2-) + phosphate in the intracellular. D-Fructose-1,6-bisphosphate 1-phosphohydrolase (EC 3.1.3.11), encoded by HFMG94VAA_3665.
- H(+) + AMP + D-fructofuranose 1,6-bisphosphate(4-) <-> ADP + beta-D-fructofuranose 6-phosphate(2-) in the intracellular. ADP:D-fructose-6-phosphate 1-phosphotransferase (EC 2.7.1.146), encoded by HFMG94VAA_3665.
- 3-phosphonato-D-glyceroyl phosphate(4-) + ADP <-> 3-phospho-D-glycerate + ATP in the intracellular. ATP:3-phospho-D-glycerate 1-phosphotransferase (EC 2.7.2.3), encoded by HFMG94VAA_2433.

Subsystem: Glycolysis / Gluconeogenesis